Metabolic pathways - Candidatus Nitrospira inopinata (part 3 of 6)
KEGG pathway nio01100
Organism: Candidatus Nitrospira inopinata (Prokaryotes > Bacteria > Nitrospirota > Nitrospira)
Genes are placed on KEGG's reference pathway by orthology. The organism may not use every step.

[GDP-Man biosynthesis, Fru-6P => GDP-Man (module M01000, complete in this genome)]
3) D-Mannose 1-phosphate <=> GDP-mannose. GTP + D-Mannose 1-phosphate <=> Diphosphate + GDP-mannose (R00885, EC 2.7.7.13). Catalysed by mannose-1-phosphate guanylyltransferase: NITINOP_3384; mannose-1-phosphate guanylyltransferase / mannose-6-phosphate isomerase: cpsB.

[Cysteine biosynthesis, serine => cysteine (module M00021, complete in this genome)]
1) L-Serine <=> O-Acetyl-L-serine. L-Serine + Acetyl-CoA <=> O-Acetyl-L-serine + CoA (R00586, EC 2.3.1.30). Catalysed by serine O-acetyltransferase: cysE (NITINOP_3073).
2) O-Acetyl-L-serine + Hydrogen sulfide <=> L-Cysteine. O-Acetyl-L-serine + Hydrogen sulfide <=> L-Cysteine + Acetate (R00897, EC 2.5.1.47). Catalysed by cysteine synthase: cysK (NITINOP_3041).

[Proline degradation, proline => glutamate (module M00970, complete in this genome)]
1) L-Proline <=> (S)-1-Pyrroline-5-carboxylate. L-Proline + Quinone <=> (S)-1-Pyrroline-5-carboxylate + Hydroquinone (R01253, EC 1.5.5.2). Catalysed by RHH-type transcriptional regulator, proline utilization regulon repressor / proline dehydrogenase / delta 1-pyrroline-5-carboxylate dehydrogenase: putA (NITINOP_2240).
2) (S)-1-Pyrroline-5-carboxylate <=> L-Glutamate 5-semialdehyde. L-Glutamate 5-semialdehyde <=> (S)-1-Pyrroline-5-carboxylate + H2O (R03314). Non-enzymatic.
3) L-Glutamate 5-semialdehyde <=> L-Glutamate. L-Glutamate 5-semialdehyde + NADP+ + H2O <=> L-Glutamate + NADPH + H+ (R13148, EC 1.2.1.88). Catalysed by RHH-type transcriptional regulator, proline utilization regulon repressor / proline dehydrogenase / delta 1-pyrroline-5-carboxylate dehydrogenase: putA.

[GDP-L-Fuc biosynthesis, GDP-Man => GDP-L-Fuc (module M01016, complete in this genome)]
1) GDP-mannose <=> GDP-4-dehydro-6-deoxy-D-mannose. GDP-mannose <=> GDP-4-dehydro-6-deoxy-D-mannose + H2O (R00888, EC 4.2.1.47). Catalysed by GDPmannose 4,6-dehydratase: gmd (NITINOP_3114).
2) GDP-4-dehydro-6-deoxy-D-mannose <=> GDP-L-fucose. GDP-L-fucose + NADP+ <=> GDP-4-dehydro-6-deoxy-D-mannose + NADPH + H+ (R05692, EC 1.1.1.271). Catalysed by GDP-L-fucose synthase: fcl (NITINOP_3113).

[UDP-GlcA/GalA biosynthesis, UDP-Glc => UDP-GlcA => UDP-GalA (module M00999, complete in this genome)]
1) UDP-glucose <=> UDP-glucuronate. UDP-glucose + H2O + 2 NAD+ <=> UDP-glucuronate + 2 NADH + 2 H+ (R00286, EC 1.1.1.22). Catalysed by UDPglucose 6-dehydrogenase: rkpK (NITINOP_0144).
2) UDP-glucuronate <=> UDP-D-galacturonate (R01385, EC 5.1.3.6). Catalysed by UDP-glucuronate 4-epimerase: NITINOP_1650.

[Reductive citrate cycle (Arnon-Buchanan cycle) (module M00173, partly present)]
1) Acetyl-CoA <=> Pyruvate. Reaction R01196 (forA, porA, forB, porB, porE, forC, porC), as in the alternative to steps 1-3 of module M00307.
2) Pyruvate <=> Phosphoenolpyruvate. ATP + Pyruvate + Orthophosphate <=> AMP + Phosphoenolpyruvate + Diphosphate (R00206, EC 2.7.9.1). Catalysed by pyruvate, orthophosphate dikinase: ppdK (NITINOP_2180).
3) Phosphoenolpyruvate <=> Oxaloacetate. Reaction R00345. No gene is listed for this step.
  Alternative to steps 2-3: Pyruvate <=> Oxaloacetate. ATP + Pyruvate + HCO3- <=> ADP + Orthophosphate + Oxaloacetate (R00344, EC 6.4.1.1). Catalysed by pyruvate carboxylase subunit A: pycA (NITINOP_2206); pyruvate carboxylase subunit B: pycB (NITINOP_2205).
4) Oxaloacetate <=> (S)-Malate. Reaction R00342 (mdh), as in step 8 of module M00982.
5) (S)-Malate <=> Fumarate. Reaction R01082 (fumC), as in step 7 of module M00982.
6) Fumarate <=> Succinate. Reaction R02164 (sdhA, sdhB, sdhC), as in step 6 of module M00982.
7) Succinate <=> Succinyl-CoA. ATP + Succinate + CoA <=> ADP + Orthophosphate + Succinyl-CoA (R00405, EC 6.2.1.5). Catalysed by succinyl-CoA synthetase alpha subunit: sucD (NITINOP_0221); succinyl-CoA synthetase beta subunit: sucC (NITINOP_0222).
8) Succinyl-CoA <=> 2-Oxoglutarate. Reaction R01197. No gene is listed for this step.
9) 2-Oxoglutarate <=> Isocitrate. Reaction R00267 (idh), as in step 3 of module M00010.
10) Isocitrate <=> cis-Aconitate. Reaction R01900 (acnA), as in step 2 of module M00010.
11) cis-Aconitate <=> Citrate. Reaction R01325 (acnA), as in step 2 of module M00010.
12) Citrate <=> (3S)-Citryl-CoA. Reaction R01322. No gene is listed for this step.
13) (3S)-Citryl-CoA <=> Oxaloacetate + Acetyl-CoA. Reaction R00354. No gene is listed for this step.
  Alternative to steps 12-13: Citrate <=> Acetyl-CoA. ATP + Citrate + CoA <=> ADP + Orthophosphate + Acetyl-CoA + Oxaloacetate (R00352, EC 2.3.3.8). Catalysed by ATP-citrate lyase alpha-subunit: aclA (NITINOP_0227); ATP-citrate lyase beta-subunit: aclB (NITINOP_0228).

[Reductive pentose phosphate cycle (Calvin cycle) (module M00165, partly present)]
1) CO2 + D-Ribulose 1,5-bisphosphate <=> 3-Phospho-D-glycerate. Reaction R00024. No gene is listed for this step.
2) 3-Phospho-D-glycerate <=> 3-Phospho-D-glyceroyl phosphate. Reaction R01512 (pgk), as in step 7 of module M00001.
3) 3-Phospho-D-glyceroyl phosphate <=> D-Glyceraldehyde 3-phosphate. Reaction R01061 (gapA), as in step 6 of module M00001.
4) D-Glyceraldehyde 3-phosphate <=> Glycerone phosphate. Reaction R01015 (tpiA), as in step 5 of module M00001.
5) D-Glyceraldehyde 3-phosphate + Glycerone phosphate <=> D-Fructose 1,6-bisphosphate. Reaction R01068 (fbaB), as in step 4 of module M00001.
6) D-Fructose 1,6-bisphosphate <=> D-Fructose 6-phosphate. D-Fructose 1,6-bisphosphate + H2O <=> D-Fructose 6-phosphate + Orthophosphate (R00762, EC 3.1.3.11). Catalysed by fructose-1,6-bisphosphatase I: fbp (NITINOP_3078).
7) D-Fructose 6-phosphate + D-Glyceraldehyde 3-phosphate <=> D-Erythrose 4-phosphate + D-Xylulose 5-phosphate. Reaction R01067 (tktA), as in step 8 of module M00004.
8) D-Erythrose 4-phosphate + Glycerone phosphate <=> Sedoheptulose 1,7-bisphosphate. Sedoheptulose 1,7-bisphosphate <=> Glycerone phosphate + D-Erythrose 4-phosphate (R01829, EC 4.1.2.13). Catalysed by fructose-bisphosphate aldolase, class I: fbaB.
9) From the product of step 7: D-Erythrose 4-phosphate + D-Fructose 6-phosphate <=> Sedoheptulose 7-phosphate + D-Glyceraldehyde 3-phosphate. Reaction R08575 (tal, NITINOP_0912), as in step 7 of module M00004.
10) From the product of step 8: Sedoheptulose 1,7-bisphosphate <=> Sedoheptulose 7-phosphate. Reaction R01845. No gene is listed for this step.
11) Sedoheptulose 7-phosphate + D-Glyceraldehyde 3-phosphate <=> D-Ribose 5-phosphate + D-Xylulose 5-phosphate. Reaction R01641 (tktA), as in step 6 of module M00004.
12) D-Ribose 5-phosphate <=> D-Ribulose 5-phosphate. Reaction R01056 (rpiA), as in step 5 of module M00004.
13) From the product of step 11: D-Xylulose 5-phosphate <=> D-Ribulose 5-phosphate. Reaction R01529 (rpe), as in step 4 of module M00004.
14) D-Ribulose 5-phosphate <=> D-Ribulose 1,5-bisphosphate. Reaction R01523. No gene is listed for this step.

[Tetrahydrofolate biosynthesis, GTP => THF (module M00126, partly present)]
1) GTP <=> Formamidopyrimidine nucleoside triphosphate. Reaction R00428 (folE), as in step 1 of module M00988.
2) Formamidopyrimidine nucleoside triphosphate <=> 2,5-Diaminopyrimidine nucleoside triphosphate. Reaction R05046 (folE), as in step 2 of module M00988.
3) 2,5-Diaminopyrimidine nucleoside triphosphate <=> 2,5-Diamino-6-(5'-triphosphoryl-3',4'-trihydroxy-2'-oxopentyl)-amino-4-oxopyrimidine. Reaction R05048 (folE), as in step 3 of module M00988.
4) 2,5-Diamino-6-(5'-triphosphoryl-3',4'-trihydroxy-2'-oxopentyl)-amino-4-oxopyrimidine <=> 7,8-Dihydroneopterin 3'-triphosphate. Reaction R04639 (folE), as in step 4 of module M00988.
5) 7,8-Dihydroneopterin 3'-triphosphate <=> Dihydroneopterin phosphate. Reaction R04638. No gene is listed for this step.
6) Dihydroneopterin phosphate <=> 7,8-Dihydroneopterin. Reaction R04621. No gene is listed for this step.
  Alternative to steps 5-6: 7,8-Dihydroneopterin 3'-triphosphate <=> 7,8-Dihydroneopterin. 7,8-Dihydroneopterin 3'-triphosphate + 3 H2O <=> 7,8-Dihydroneopterin + 3 Orthophosphate (R04620, EC 3.1.3.1). Catalysed by alkaline phosphatase D: NITINOP_1902.
7) 7,8-Dihydroneopterin <=> 6-(Hydroxymethyl)-7,8-dihydropterin. Reaction R03504. No gene is listed for this step.
8) 6-(Hydroxymethyl)-7,8-dihydropterin <=> 6-Hydroxymethyl-7,8-dihydropterin diphosphate. ATP + 6-(Hydroxymethyl)-7,8-dihydropterin <=> AMP + 6-Hydroxymethyl-7,8-dihydropterin diphosphate (R03503, EC 2.7.6.3). Catalysed by 2-amino-4-hydroxy-6-hydroxymethyldihydropteridine diphosphokinase: folK (NITINOP_1232).
9) From the product of step 7: 6-(Hydroxymethyl)-7,8-dihydropterin <=> Dihydropteroate. 6-(Hydroxymethyl)-7,8-dihydropterin + 4-Aminobenzoate <=> Dihydropteroate + H2O (R03066, EC 2.5.1.15). Catalysed by dihydropteroate synthase: folP (NITINOP_2487).
10) From the product of step 8: 6-Hydroxymethyl-7,8-dihydropterin diphosphate <=> Dihydropteroate. 6-Hydroxymethyl-7,8-dihydropterin diphosphate + 4-Aminobenzoate <=> Diphosphate + Dihydropteroate (R03067, EC 2.5.1.15). Catalysed by dihydropteroate synthase: folP.
11) Dihydropteroate <=> Dihydrofolate. ATP + Dihydropteroate + L-Glutamate <=> ADP + Orthophosphate + Dihydrofolate (R02237, EC 6.3.2.12, 6.3.2.17). Catalysed by dihydrofolate synthase / folylpolyglutamate synthase: folC (NITINOP_2819).
12) Dihydrofolate <=> Tetrahydrofolate. Reaction R00936 or R00939. No gene is listed for this step.

[Histidine biosynthesis, PRPP => histidine (module M00026, partly present)]
1) 5-Phospho-alpha-D-ribose 1-diphosphate <=> 1-(5-Phospho-D-ribosyl)-ATP. 1-(5-Phospho-D-ribosyl)-ATP + Diphosphate <=> ATP + 5-Phospho-alpha-D-ribose 1-diphosphate (R01071, EC 2.4.2.17). Catalysed by ATP phosphoribosyltransferase: hisG (NITINOP_0122); ATP phosphoribosyltransferase regulatory subunit: hisZ (NITINOP_2644).
2) 1-(5-Phospho-D-ribosyl)-ATP <=> Phosphoribosyl-AMP. 1-(5-Phospho-D-ribosyl)-ATP + H2O <=> Phosphoribosyl-AMP + Diphosphate (R04035, EC 3.6.1.31). Catalysed by phosphoribosyl-AMP cyclohydrolase / phosphoribosyl-ATP pyrophosphohydrolase: hisI (NITINOP_0113).
3) Phosphoribosyl-AMP <=> 5-(5-Phospho-D-ribosylaminoformimino)-1-(5-phosphoribosyl)-imidazole-4-carboxamide. Phosphoribosyl-AMP + H2O <=> 5-(5-Phospho-D-ribosylaminoformimino)-1-(5-phosphoribosyl)-imidazole-4-carboxamide (R04037, EC 3.5.4.19). Catalysed by phosphoribosyl-AMP cyclohydrolase / phosphoribosyl-ATP pyrophosphohydrolase: hisI.
4) 5-(5-Phospho-D-ribosylaminoformimino)-1-(5-phosphoribosyl)-imidazole-4-carboxamide <=> N-(5'-Phospho-D-1'-ribulosylformimino)-5-amino-1-(5''-phospho-D-ribosyl)-4-imidazolecarboxamide (R04640, EC 5.3.1.16). Catalysed by phosphoribosylformimino-5-aminoimidazole carboxamide ribotide isomerase: hisA (NITINOP_0115).
5) N-(5'-Phospho-D-1'-ribulosylformimino)-5-amino-1-(5''-phospho-D-ribosyl)-4-imidazolecarboxamide <=> D-erythro-1-(Imidazol-4-yl)glycerol 3-phosphate. N-(5'-Phospho-D-1'-ribulosylformimino)-5-amino-1-(5''-phospho-D-ribosyl)-4-imidazolecarboxamide + L-Glutamine <=> D-erythro-1-(Imidazol-4-yl)glycerol 3-phosphate + 1-(5'-Phosphoribosyl)-5-amino-4-imidazolecarboxamide + L-Glutamate (R04558, EC 4.3.2.10). Catalysed by imidazole glycerol-phosphate synthase subunit HisF: hisF (NITINOP_0114); imidazole glycerol-phosphate synthase subunit HisH: hisH (NITINOP_0117).
6) D-erythro-1-(Imidazol-4-yl)glycerol 3-phosphate <=> 3-(Imidazol-4-yl)-2-oxopropyl phosphate. D-erythro-1-(Imidazol-4-yl)glycerol 3-phosphate <=> 3-(Imidazol-4-yl)-2-oxopropyl phosphate + H2O (R03457, EC 4.2.1.19). Catalysed by imidazoleglycerol-phosphate dehydratase: hisB (NITINOP_0120).
7) 3-(Imidazol-4-yl)-2-oxopropyl phosphate <=> L-Histidinol phosphate. L-Histidinol phosphate + 2-Oxoglutarate <=> 3-(Imidazol-4-yl)-2-oxopropyl phosphate + L-Glutamate (R03243, EC 2.6.1.9). Catalysed by histidinol-phosphate aminotransferase: hisC (NITINOP_1286).
8) L-Histidinol phosphate <=> L-Histidinol. Reaction R03013. No gene is listed for this step.
9) L-Histidinol <=> L-Histidinal. L-Histidinol + NAD+ <=> L-Histidinal + NADH + H+ (R03012, EC 1.1.1.23). Catalysed by histidinol dehydrogenase: hisD (NITINOP_0121).
10) L-Histidinal <=> L-Histidine. L-Histidinal + H2O + NAD+ <=> L-Histidine + NADH + H+ (R01163, EC 1.1.1.23). Catalysed by histidinol dehydrogenase: hisD.

[Heme biosynthesis, plants and bacteria, glutamate => heme (module M00121, partly present)]
1) L-Glutamate <=> L-Glutamyl-tRNA(Glu). tRNA(Glu) + L-Glutamate + ATP <=> L-Glutamyl-tRNA(Glu) + Diphosphate + AMP (R05578, EC 6.1.1.17). Catalysed by glutamyl-tRNA synthetase: gltX (NITINOP_0506).
2) L-Glutamyl-tRNA(Glu) <=> (S)-4-Amino-5-oxopentanoate. L-Glutamyl-tRNA(Glu) + NADPH + H+ <=> (S)-4-Amino-5-oxopentanoate + tRNA(Glu) + NADP+ (R04109, EC 1.2.1.70). Catalysed by glutamyl-tRNA reductase: hemA (NITINOP_2477).
3) (S)-4-Amino-5-oxopentanoate <=> 5-Aminolevulinate. 5-Aminolevulinate <=> (S)-4-Amino-5-oxopentanoate (R02272, EC 5.4.3.8). Catalysed by glutamate-1-semialdehyde 2,1-aminomutase: hemL (NITINOP_1492), NITINOP_1691.
4) 5-Aminolevulinate <=> Porphobilinogen. 2 5-Aminolevulinate <=> Porphobilinogen + 2 H2O (R00036, EC 4.2.1.24). Catalysed by porphobilinogen synthase: hemB (NITINOP_2481).
5) Porphobilinogen <=> Hydroxymethylbilane. 4 Porphobilinogen + H2O <=> Hydroxymethylbilane + 4 Ammonia (R00084, EC 2.5.1.61). Catalysed by hydroxymethylbilane synthase: hemC (NITINOP_2478).
6) Hydroxymethylbilane <=> Uroporphyrinogen III. Hydroxymethylbilane <=> Uroporphyrinogen III + H2O (R03165, EC 4.2.1.75). Catalysed by uroporphyrinogen III methyltransferase / synthase: hemD (NITINOP_2479).
7) Uroporphyrinogen III <=> Coproporphyrinogen III. Uroporphyrinogen III <=> Coproporphyrinogen III + 4 CO2 (R03197, EC 4.1.1.37). Catalysed by uroporphyrinogen decarboxylase: hemE (NITINOP_2217).
8) Coproporphyrinogen III <=> Protoporphyrinogen IX. Reaction R03220 or R06895. No gene is listed for this step.
9) Protoporphyrinogen IX <=> Protoporphyrin. Protoporphyrinogen IX + 3 Oxygen <=> Protoporphyrin + 3 Hydrogen peroxide (R03222, EC 1.3.3.4). Catalysed by protoporphyrinogen/coproporphyrinogen III oxidase: hemY (NITINOP_2219).
10) Protoporphyrin <=> Heme. Protoporphyrin + Fe2+ <=> Heme + 2 H+ (R00310, EC 4.98.1.1). Catalysed by protoporphyrin/coproporphyrin ferrochelatase: hemH (NITINOP_2218).

[Riboflavin biosynthesis, plants and bacteria, GTP => riboflavin/FMN/FAD (module M00125, partly present)]
1) GTP <=> 2,5-Diamino-6-(5-phospho-D-ribosylamino)pyrimidin-4(3H)-one. GTP + 4 H2O <=> Formate + 2,5-Diamino-6-(5-phospho-D-ribosylamino)pyrimidin-4(3H)-one + 2 Orthophosphate (R00425, EC 3.5.4.25). Catalysed by 3,4-dihydroxy 2-butanone 4-phosphate synthase / GTP cyclohydrolase II: ribBA (NITINOP_1793).
2) 2,5-Diamino-6-(5-phospho-D-ribosylamino)pyrimidin-4(3H)-one <=> 5-Amino-6-(5'-phosphoribosylamino)uracil. 2,5-Diamino-6-(5-phospho-D-ribosylamino)pyrimidin-4(3H)-one + H2O <=> 5-Amino-6-(5'-phosphoribosylamino)uracil + Ammonia (R03459, EC 3.5.4.26). Catalysed by diaminohydroxyphosphoribosylaminopyrimidine deaminase / 5-amino-6-(5-phosphoribosylamino)uracil reductase: ribD (NITINOP_2181).
3) 5-Amino-6-(5'-phosphoribosylamino)uracil <=> 5-Amino-6-(5'-phospho-D-ribitylamino)uracil. 5-Amino-6-(5'-phospho-D-ribitylamino)uracil + NADP+ <=> 5-Amino-6-(5'-phosphoribosylamino)uracil + NADPH + H+ (R03458, EC 1.1.1.193). Catalysed by diaminohydroxyphosphoribosylaminopyrimidine deaminase / 5-amino-6-(5-phosphoribosylamino)uracil reductase: ribD.
4) 5-Amino-6-(5'-phospho-D-ribitylamino)uracil <=> 5-Amino-6-(1-D-ribitylamino)uracil. Reaction R07280. No gene is listed for this step.
5) New starting compound: D-Ribulose 5-phosphate <=> L-3,4-Dihydroxybutan-2-one 4-phosphate. D-Ribulose 5-phosphate <=> L-3,4-Dihydroxybutan-2-one 4-phosphate + Formate (R07281, EC 4.1.99.12). Catalysed by 3,4-dihydroxy 2-butanone 4-phosphate synthase / GTP cyclohydrolase II: ribBA.
6) 5-Amino-6-(1-D-ribitylamino)uracil + L-3,4-Dihydroxybutan-2-one 4-phosphate <=> 6,7-Dimethyl-8-(D-ribityl)lumazine. 5-Amino-6-(1-D-ribitylamino)uracil + L-3,4-Dihydroxybutan-2-one 4-phosphate <=> 6,7-Dimethyl-8-(D-ribityl)lumazine + 2 H2O + Orthophosphate (R04457, EC 2.5.1.78). Catalysed by 6,7-dimethyl-8-ribityllumazine synthase: ribE (NITINOP_1794).
7) 6,7-Dimethyl-8-(D-ribityl)lumazine <=> Riboflavin. 2 6,7-Dimethyl-8-(D-ribityl)lumazine <=> Riboflavin + 5-Amino-6-(1-D-ribitylamino)uracil (R00066, EC 2.5.1.9). Catalysed by riboflavin synthase: ribE (NITINOP_2184).
8) Riboflavin <=> FMN. ATP + Riboflavin <=> ADP + FMN (R00549, EC 2.7.1.26). Catalysed by riboflavin kinase / FMN adenylyltransferase: ribF (NITINOP_2482).
9) FMN <=> FAD. ATP + FMN <=> Diphosphate + FAD (R00161, EC 2.7.7.2). Catalysed by riboflavin kinase / FMN adenylyltransferase: ribF.

[KDO2-lipid A biosynthesis, Raetz pathway, LpxL-LpxM type (module M00060, partly present)]
1) UDP-N-acetyl-alpha-D-glucosamine <=> UDP-3-O-(3-hydroxytetradecanoyl)-N-acetylglucosamine. (3R)-3-Hydroxytetradecanoyl-[acyl-carrier protein] + UDP-N-acetyl-alpha-D-glucosamine <=> Acyl-carrier protein + UDP-3-O-(3-hydroxytetradecanoyl)-N-acetylglucosamine (R04567, EC 2.3.1.129). Catalysed by UDP-N-acetylglucosamine acyltransferase: lpxA (NITINOP_3133).
2) UDP-3-O-(3-hydroxytetradecanoyl)-N-acetylglucosamine <=> UDP-3-O-(3-hydroxytetradecanoyl)-D-glucosamine. UDP-3-O-(3-hydroxytetradecanoyl)-N-acetylglucosamine + H2O <=> UDP-3-O-(3-hydroxytetradecanoyl)-D-glucosamine + Acetate (R04587, EC 3.5.1.108). Catalysed by UDP-3-O-[3-hydroxymyristoyl] N-acetylglucosamine deacetylase: lpxC (NITINOP_1448).
3) UDP-3-O-(3-hydroxytetradecanoyl)-D-glucosamine <=> UDP-2,3-bis(3-hydroxytetradecanoyl)glucosamine. UDP-3-O-(3-hydroxytetradecanoyl)-D-glucosamine + (3R)-3-Hydroxytetradecanoyl-[acyl-carrier protein] <=> UDP-2,3-bis(3-hydroxytetradecanoyl)glucosamine + Acyl-carrier protein (R04550, EC 2.3.1.191). Catalysed by UDP-3-O-[3-hydroxymyristoyl] glucosamine N-acyltransferase: lpxD (NITINOP_2564).
4) UDP-2,3-bis(3-hydroxytetradecanoyl)glucosamine <=> Lipid X. UDP-2,3-bis(3-hydroxytetradecanoyl)glucosamine + H2O <=> UMP + Lipid X (R04549, EC 3.6.1.54). Catalysed by UDP-2,3-diacylglucosamine hydrolase: NITINOP_3132.
5) UDP-2,3-bis(3-hydroxytetradecanoyl)glucosamine + Lipid X <=> Lipid A disaccharide. UDP-2,3-bis(3-hydroxytetradecanoyl)glucosamine + Lipid X <=> UDP + Lipid A disaccharide (R04606, EC 2.4.1.182). Catalysed by lipid-A-disaccharide synthase: lpxB (NITINOP_3130).
6) Lipid A disaccharide <=> 2,3,2'3'-Tetrakis(3-hydroxytetradecanoyl)-D-glucosaminyl-1,6-beta-D-glucosamine 1,4'-bisphosphate. ATP + Lipid A disaccharide <=> ADP + 2,3,2'3'-Tetrakis(3-hydroxytetradecanoyl)-D-glucosaminyl-1,6-beta-D-glucosamine 1,4'-bisphosphate (R04657, EC 2.7.1.130). Catalysed by tetraacyldisaccharide 4'-kinase: lpxK (NITINOP_3125).
7) 2,3,2'3'-Tetrakis(3-hydroxytetradecanoyl)-D-glucosaminyl-1,6-beta-D-glucosamine 1,4'-bisphosphate <=> 3-Deoxy-D-manno-octulosonyl-lipid IV(A). 2,3,2'3'-Tetrakis(3-hydroxytetradecanoyl)-D-glucosaminyl-1,6-beta-D-glucosamine 1,4'-bisphosphate + CMP-3-deoxy-D-manno-octulosonate <=> 3-Deoxy-D-manno-octulosonyl-lipid IV(A) + CMP (R04658, EC 2.4.99.12). Catalysed by 3-deoxy-D-manno-octulosonic-acid transferase: waaA (NITINOP_3126).
8) 3-Deoxy-D-manno-octulosonyl-lipid IV(A) <=> KDO2-lipid IVA. 3-Deoxy-D-manno-octulosonyl-lipid IV(A) + CMP-3-deoxy-D-manno-octulosonate <=> KDO2-lipid IVA + CMP (R05074, EC 2.4.99.13). Catalysed by 3-deoxy-D-manno-octulosonic-acid transferase: waaA.
9) KDO2-lipid IVA <=> Lauroyl-KDO2-lipid IV(A). Reaction R05146. No gene is listed for this step.
10) Lauroyl-KDO2-lipid IV(A) <=> KDO2-lipid A. Reaction R05075. No gene is listed for this step.

[Cobalamin biosynthesis, cobyrinate a,c-diamide => cobalamin (module M00122, partly present)]
1) Cob(II)yrinate a,c diamide <=> Adenosyl cobyrinate a,c diamide. 2 ATP + 2 Cob(II)yrinate a,c diamide + [Reduced NADPH---hemoprotein reductase] <=> 2 Triphosphate + 2 Adenosyl cobyrinate a,c diamide + [Oxidized NADPH---hemoprotein reductase] (R12184, EC 2.5.1.17). Catalysed by cob(I)alamin adenosyltransferase: yvqK (NITINOP_2551).
2) Adenosyl cobyrinate a,c diamide <=> Adenosyl cobyrinate hexaamide. Reaction R05225. No gene is listed for this step.
3) Adenosyl cobyrinate hexaamide <=> Adenosyl cobinamide. ATP + Adenosyl cobyrinate hexaamide + (R)-1-Aminopropan-2-ol <=> ADP + Orthophosphate + Adenosyl cobinamide (R07302, EC 6.3.1.10). Catalysed by adenosylcobinamide-phosphate synthase: cobD (NITINOP_2555).
4) Adenosyl cobinamide <=> Adenosyl cobinamide phosphate. Adenosyl cobinamide + ATP <=> Adenosyl cobinamide phosphate + ADP (R05221, EC 2.7.1.156). Catalysed by adenosylcobinamide kinase / adenosylcobinamide-phosphate guanylyltransferase: cobU (NITINOP_2552). Alternatively: Adenosyl cobinamide + GTP <=> Adenosyl cobinamide phosphate + GDP (R06558, EC 2.7.1.156). Catalysed by adenosylcobinamide kinase / adenosylcobinamide-phosphate guanylyltransferase: cobU.
  Alternative to steps 3-4: Adenosyl cobyrinate hexaamide <=> Adenosyl cobinamide phosphate. Adenosyl cobyrinate hexaamide + D-1-Aminopropan-2-ol O-phosphate + ATP <=> Adenosyl cobinamide phosphate + ADP + Orthophosphate (R06529, EC 6.3.1.10). Catalysed by adenosylcobinamide-phosphate synthase: cobD.
5) Adenosyl cobinamide phosphate <=> Adenosine-GDP-cobinamide. Adenosyl cobinamide phosphate + GTP <=> Adenosine-GDP-cobinamide + Diphosphate (R05222, EC 2.7.7.62). Catalysed by adenosylcobinamide kinase / adenosylcobinamide-phosphate guanylyltransferase: cobU.
6) New starting compound: Dimethylbenzimidazole <=> N1-(5-Phospho-alpha-D-ribosyl)-5,6-dimethylbenzimidazole. Nicotinate D-ribonucleotide + Dimethylbenzimidazole <=> Nicotinate + N1-(5-Phospho-alpha-D-ribosyl)-5,6-dimethylbenzimidazole + H+ (R04148, EC 2.4.2.21). Catalysed by nicotinate-nucleotide--dimethylbenzimidazole phosphoribosyltransferase: cobT (NITINOP_2553).
7) N1-(5-Phospho-alpha-D-ribosyl)-5,6-dimethylbenzimidazole <=> alpha-Ribazole. Reaction R04594. No gene is listed for this step.
8) Adenosine-GDP-cobinamide + alpha-Ribazole <=> Cobamide coenzyme. Cobamide coenzyme + GMP <=> Adenosine-GDP-cobinamide + alpha-Ribazole (R05223, EC 2.7.8.26). Catalysed by adenosylcobinamide-GDP ribazoletransferase: cobS (NITINOP_2554).

[C5 isoprenoid biosynthesis, non-mevalonate pathway (module M00096, partly present)]
1) D-Glyceraldehyde 3-phosphate + Pyruvate <=> 1-Deoxy-D-xylulose 5-phosphate. Pyruvate + D-Glyceraldehyde 3-phosphate <=> 1-Deoxy-D-xylulose 5-phosphate + CO2 (R05636, EC 2.2.1.7). Catalysed by 1-deoxy-D-xylulose-5-phosphate synthase: dxs (NITINOP_1577).
2) 1-Deoxy-D-xylulose 5-phosphate <=> 2-C-Methyl-D-erythritol 4-phosphate. 2-C-Methyl-D-erythritol 4-phosphate + NADP+ <=> 1-Deoxy-D-xylulose 5-phosphate + NADPH + H+ (R05688, EC 1.1.1.267). Catalysed by 1-deoxy-D-xylulose-5-phosphate reductoisomerase: dxr (NITINOP_1982).
3) 2-C-Methyl-D-erythritol 4-phosphate <=> 4-(Cytidine 5'-diphospho)-2-C-methyl-D-erythritol. 2-C-Methyl-D-erythritol 4-phosphate + CTP <=> 4-(Cytidine 5'-diphospho)-2-C-methyl-D-erythritol + Diphosphate (R05633, EC 2.7.7.60). Catalysed by 2-C-methyl-D-erythritol 4-phosphate cytidylyltransferase: ispD (NITINOP_3075).
4) 4-(Cytidine 5'-diphospho)-2-C-methyl-D-erythritol <=> 2-Phospho-4-(cytidine 5'-diphospho)-2-C-methyl-D-erythritol. 4-(Cytidine 5'-diphospho)-2-C-methyl-D-erythritol + ATP <=> 2-Phospho-4-(cytidine 5'-diphospho)-2-C-methyl-D-erythritol + ADP (R05634, EC 2.7.1.148). Catalysed by 4-diphosphocytidyl-2-C-methyl-D-erythritol kinase: ispE (NITINOP_0278).
5) 2-Phospho-4-(cytidine 5'-diphospho)-2-C-methyl-D-erythritol <=> 2-C-Methyl-D-erythritol 2,4-cyclodiphosphate. 2-Phospho-4-(cytidine 5'-diphospho)-2-C-methyl-D-erythritol <=> 2-C-Methyl-D-erythritol 2,4-cyclodiphosphate + CMP (R05637, EC 4.6.1.12). Catalysed by 2-C-methyl-D-erythritol 2,4-cyclodiphosphate synthase: ispF (NITINOP_3074).
6) 2-C-Methyl-D-erythritol 2,4-cyclodiphosphate <=> 1-Hydroxy-2-methyl-2-butenyl 4-diphosphate. 2-C-Methyl-D-erythritol 2,4-cyclodiphosphate + 2 Reduced ferredoxin <=> 1-Hydroxy-2-methyl-2-butenyl 4-diphosphate + H2O + 2 Oxidized ferredoxin (R08689, EC 1.17.7.1). Catalysed by (E)-4-hydroxy-3-methylbut-2-enyl-diphosphate synthase: ispG (NITINOP_1578). Alternatively: 1-Hydroxy-2-methyl-2-butenyl 4-diphosphate + H2O + Oxidized flavodoxin <=> 2-C-Methyl-D-erythritol 2,4-cyclodiphosphate + Reduced flavodoxin (R10859, EC 1.17.7.3). Catalysed by (E)-4-hydroxy-3-methylbut-2-enyl-diphosphate synthase: ispG.
7) 1-Hydroxy-2-methyl-2-butenyl 4-diphosphate <=> Isopentenyl diphosphate. 1-Hydroxy-2-methyl-2-butenyl 4-diphosphate + 2 Reduced ferredoxin + 2 H+ <=> Isopentenyl diphosphate + 2 Oxidized ferredoxin + H2O (R05884, EC 1.17.7.4). Catalysed by 4-hydroxy-3-methylbut-2-en-1-yl diphosphate reductase: ispH (NITINOP_1567).
8) Isopentenyl diphosphate <=> Dimethylallyl diphosphate. Reaction R01123. No gene is listed for this step.

[Pimeloyl-ACP biosynthesis, BioC-BioH pathway, malonyl-ACP => pimeloyl-ACP (module M00572, partly present)]
1) Malonyl-[acyl-carrier protein] <=> Malonyl-[acp] methyl ester. Reaction R09543. No gene is listed for this step.
2) Malonyl-[acp] methyl ester <=> 3-Ketoglutaryl-[acp] methyl ester. Malonyl-[acp] methyl ester + Malonyl-[acyl-carrier protein] <=> 3-Ketoglutaryl-[acp] methyl ester + CO2 + Acyl-carrier protein (R10115, EC 2.3.1.179, 2.3.1.41). Catalysed by 3-oxoacyl-[acyl-carrier-protein] synthase I: NITINOP_0204; 3-oxoacyl-[acyl-carrier-protein] synthase II: fabF.
3) 3-Ketoglutaryl-[acp] methyl ester <=> 3-Hydroxyglutaryl-[acp] methyl ester. 3-Ketoglutaryl-[acp] methyl ester + NADPH + H+ <=> 3-Hydroxyglutaryl-[acp] methyl ester + NADP+ (R10116, EC 1.1.1.100). Catalysed by 3-oxoacyl-[acyl-carrier protein] reductase: NITINOP_0161, fabG.
4) 3-Hydroxyglutaryl-[acp] methyl ester <=> Enoylglutaryl-[acp] methyl ester. 3-Hydroxyglutaryl-[acp] methyl ester <=> Enoylglutaryl-[acp] methyl ester + H2O (R10117, EC 4.2.1.59). Catalysed by 3-hydroxyacyl-[acyl-carrier-protein] dehydratase: NITINOP_0208, fabZ.
5) Enoylglutaryl-[acp] methyl ester <=> Glutaryl-[acp] methyl ester. Enoylglutaryl-[acp] methyl ester + NADPH + H+ <=> Glutaryl-[acp] methyl ester + NADP+ (R10118, EC 1.3.1.10). Catalysed by enoyl-[acyl-carrier protein] reductase I: fabI.
6) Glutaryl-[acp] methyl ester <=> 3-Ketopimeloyl-[acp] methyl ester. Glutaryl-[acp] methyl ester + Malonyl-[acyl-carrier protein] <=> 3-Ketopimeloyl-[acp] methyl ester + CO2 + Acyl-carrier protein (R10119, EC 2.3.1.179, 2.3.1.41). Catalysed by 3-oxoacyl-[acyl-carrier-protein] synthase I: NITINOP_0204; 3-oxoacyl-[acyl-carrier-protein] synthase II: fabF.
7) 3-Ketopimeloyl-[acp] methyl ester <=> 3-Hydroxypimeloyl-[acp] methyl ester. 3-Ketopimeloyl-[acp] methyl ester + NADPH + H+ <=> 3-Hydroxypimeloyl-[acp] methyl ester + NADP+ (R10120, EC 1.1.1.100). Catalysed by 3-oxoacyl-[acyl-carrier protein] reductase: NITINOP_0161, fabG.
8) 3-Hydroxypimeloyl-[acp] methyl ester <=> Enoylpimeloyl-[acp] methyl ester. 3-Hydroxypimeloyl-[acp] methyl ester <=> Enoylpimeloyl-[acp] methyl ester + H2O (R10121, EC 4.2.1.59). Catalysed by 3-hydroxyacyl-[acyl-carrier-protein] dehydratase: NITINOP_0208, fabZ.
9) Enoylpimeloyl-[acp] methyl ester <=> Pimeloyl-[acyl-carrier protein] methyl ester. Enoylpimeloyl-[acp] methyl ester + NADPH + H+ <=> Pimeloyl-[acyl-carrier protein] methyl ester + NADP+ (R10122, EC 1.3.1.10). Catalysed by enoyl-[acyl-carrier protein] reductase I: fabI.
10) Pimeloyl-[acyl-carrier protein] methyl ester <=> Pimeloyl-[acyl-carrier protein]. Reaction R09725. No gene is listed for this step.

[Heme biosynthesis, bacteria, glutamyl-tRNA => coproporphyrin III => heme (module M00926, partly present)]
1) L-Glutamyl-tRNA(Glu) <=> (S)-4-Amino-5-oxopentanoate. Reaction R04109 (hemA), as in step 2 of module M00121.
2) (S)-4-Amino-5-oxopentanoate <=> 5-Aminolevulinate. Reaction R02272 (hemL, NITINOP_1691), as in step 3 of module M00121.
3) 5-Aminolevulinate <=> Porphobilinogen. Reaction R00036 (hemB), as in step 4 of module M00121.
4) Porphobilinogen <=> Hydroxymethylbilane. Reaction R00084 (hemC), as in step 5 of module M00121.
5) Hydroxymethylbilane <=> Uroporphyrinogen III. Reaction R03165 (hemD), as in step 6 of module M00121.
6) Uroporphyrinogen III <=> Coproporphyrinogen III. Reaction R03197 (hemE), as in step 7 of module M00121.
7) Coproporphyrinogen III <=> Coproporphyrin III. Coproporphyrinogen III + 3 Oxygen <=> Coproporphyrin III + 3 Hydrogen peroxide (R04178, EC 1.3.3.15). Catalysed by protoporphyrinogen/coproporphyrinogen III oxidase: hemY.
8) Coproporphyrin III <=> Fe-coproporphyrin III. Fe-coproporphyrin III + 2 H+ <=> Coproporphyrin III + Fe2+ (R11329, EC 4.99.1.9). Catalysed by protoporphyrin/coproporphyrin ferrochelatase: hemH.
9) Fe-coproporphyrin III <=> Heme. Reaction R11522. No gene is listed for this step.

[Methionine biosynthesis, aspartate => homoserine => methionine (module M00017, partly present)]
1) L-Aspartate <=> 4-Phospho-L-aspartate. Reaction R00480 (lysC), as in step 1 of module M00527.
2) 4-Phospho-L-aspartate <=> L-Aspartate 4-semialdehyde. Reaction R02291 (asd), as in step 2 of module M00527.
3) L-Aspartate 4-semialdehyde <=> L-Homoserine. Reaction R01773 (hom), as in step 3 of module M00018. Alternatively: Reaction R01775 (hom), as in step 3 of module M00018.
4) L-Homoserine <=> O-Succinyl-L-homoserine. Reaction R01777. No gene is listed for this step.
5) O-Succinyl-L-homoserine <=> L-Cystathionine. Reaction R03260. No gene is listed for this step.
6) From the product of step 3: L-Homoserine <=> O-Phospho-L-homoserine. Reaction R01771 (thrH), as in step 4 of module M00018.
7) O-Phospho-L-homoserine <=> L-Cystathionine. Reaction R13363. No gene is listed for this step.
8) L-Cystathionine <=> L-Homocysteine. Reaction R01286. No gene is listed for this step.
9) L-Homocysteine <=> L-Methionine. 5-Methyltetrahydrofolate + L-Homocysteine <=> Tetrahydrofolate + L-Methionine (R00946, EC 2.1.1.13). Catalysed by 5-methyltetrahydrofolate--homocysteine methyltransferase: metH (NITINOP_3013). Alternatively: 5-Methyltetrahydropteroyltri-L-glutamate + L-Homocysteine <=> Tetrahydropteroyltri-L-glutamate + L-Methionine (R04405, EC 2.1.1.14). Catalysed by 5-methyltetrahydropteroyltriglutamate--homocysteine methyltransferase: metE (NITINOP_0345).

[Siroheme biosynthesis, glutamyl-tRNA => siroheme (module M00846, partly present)]
1) L-Glutamyl-tRNA(Glu) <=> (S)-4-Amino-5-oxopentanoate. Reaction R04109 (hemA), as in step 2 of module M00121.
2) (S)-4-Amino-5-oxopentanoate <=> 5-Aminolevulinate. Reaction R02272 (hemL, NITINOP_1691), as in step 3 of module M00121.
3) 5-Aminolevulinate <=> Porphobilinogen. Reaction R00036 (hemB), as in step 4 of module M00121.
4) Porphobilinogen <=> Hydroxymethylbilane. Reaction R00084 (hemC), as in step 5 of module M00121.
5) Hydroxymethylbilane <=> Uroporphyrinogen III. Reaction R03165 (hemD), as in step 6 of module M00121.
6) Uroporphyrinogen III <=> Precorrin 2. 2 S-Adenosyl-L-methionine + Uroporphyrinogen III <=> 2 S-Adenosyl-L-homocysteine + Precorrin 2 (R03194, EC 2.1.1.107). Catalysed by uroporphyrinogen III methyltransferase / synthase: hemD.
7) Precorrin 2 <=> Sirohydrochlorin. Precorrin 2 + NAD+ <=> Sirohydrochlorin + NADH + H+ (R03947, EC 1.3.1.76). Catalysed by precorrin-2 dehydrogenase: NITINOP_2887.
8) Sirohydrochlorin <=> Siroheme. Reaction R02864. No gene is listed for this step.
